universe_cyanobacteria (cdanielmachado/carveme): Polyprenyl Metabolism
Organism: an organism or community that the file does not name
3 reactions.
The model file names no subsystems; reactions are grouped by the subsystem or pathway that their identifiers have in BiGG, VMH, KEGG or MetaCyc, so a group may be only a fragment of its pathway.

reaction | equation | compartment | EC | gene rule | PMID
HMEDS | 2-C-methyl-D-erythritol 2,4-cyclodiphosphate + 2 Reduced ferredoxin -> 2 Oxidized ferredoxin + H2O + Hmbpp c | cytosol | - | - | -
HMEDR | 2 H+ + Hmbpp c + NADH -> H2O + Isopentenyl diphosphate + NAD+ | cytosol | - | - | -
MECDPDH: 2C-methyl-D-erythritol 2,4 cyclodiphosphate dehydratase | 2-C-methyl-D-erythritol 2,4-cyclodiphosphate + H+ -> 1-hydroxy-2-methyl-2-(E)-butenyl 4-diphosphate + H2O | cytosol | - | - | -